E. coli iJR904 (bioasp/meneco-pp): Murein Biosynthesis
Organism: an organism or community that the file does not name
11 reactions.
The model file names no subsystems; reactions are grouped by the subsystem or pathway that their identifiers have in BiGG, VMH, KEGG or MetaCyc, so a group may be only a fragment of its pathway.

1. Murein D,D-carboxypeptidase (murein5px4px4p) (periplasm) (MDDCP2pp), EC 3.4.16.4
   H2O + Three disacharide linked murein units (pentapeptide crosslinked tetrapeptide (A2pm->D-ala) tetrapeptide corsslinked tetrapeptide (A2pm->D-ala)) (middle of chain) -> Three disacharide linked murein units (tetrapeptide crosslinked tetrapeptide (A2pm->D-ala) & tetrapeptide corsslinked tetrapeptide (A2pm->D-ala)) (middle of chain) + ala-D  (periplasm)

2. Murein D,D-carboxypeptidase (murein5p3p) (periplasm) (MDDCP5pp), EC 3.4.16.4
   H2O + Two linked disacharide pentapeptide and tripeptide murein units (uncrosslinked, middle of chain) -> Two linked disacharide tetrapeptide and tripeptide murein units (uncrosslinked, middle of chain) + ala-D  (periplasm)

3. Murein L,D-carboxypeptidase (murein4p3p) (periplasm) (MLDCP2Bpp), EC 3.4.17.13
   H2O + Two linked disacharide tetrapeptide and tripeptide murein units (uncrosslinked, middle of chain) -> Two linked disacharide tripeptide murein units (uncrosslinked, middle of chain) + ala-D  (periplasm)

4. Murein L,D-carboxypeptidase (murein5px3p) (periplasm) (MLDCP3App), EC 3.4.17.13
   H2O + Two disacharide linked murein units, pentapeptide corsslinked tripeptide (A2pm->A2pm) (middle of chain) -> D-Alanyl-D-alanine + Two disacharide linked murein units, tripeptide crosslinked tripeptide (A2pm->A2pm) (middle of chain)  (periplasm)

5. Murein polymerizing transglycosylase (MPTG)
   2 Undecaprenyl-diphospho-N-acetylmuramoyl-(N-acetylglucosamine)-L-ala-D-glu-meso-2,6-diaminopimeloyl-D-ala-D-ala [cytosol] -> 2 H+ [cytosol] + 2 Undecaprenyl diphosphate [cytosol] + Two linked disacharide pentapeptide murein units (uncrosslinked, middle of chain) [periplasm]

6. Murein crosslinking transpeptidase 1A:(A2pm->D-ala) (periplasm) (MCTP1App)
   Two linked disacharide pentapeptide murein units (uncrosslinked, middle of chain) -> Two disacharide linked murein units, pentapeptide crosslinked tetrapeptide (A2pm->D-ala) (middle of chain) + ala-D  (periplasm)

7. Murein D,D-carboxypeptidase (murein5px4p) (periplasm) (MDDCP1pp), EC 3.4.16.4
   H2O + Two disacharide linked murein units, pentapeptide crosslinked tetrapeptide (A2pm->D-ala) (middle of chain) -> Two disacharide linked murein units, tetrapeptide corsslinked tetrapeptide (A2pm->D-ala) (middle of chain) + ala-D  (periplasm)

8. Murein L,D-carboxypeptidase (murein5px4p) (periplasm) (MLDCP1App), EC 3.4.17.13
   H2O + Two disacharide linked murein units, pentapeptide crosslinked tetrapeptide (A2pm->D-ala) (middle of chain) -> D-Alanyl-D-alanine + Two disacharide linked murein units, tripeptide crosslinked tetrapeptide (A2pm->D-ala) (middle of chain)  (periplasm)

9. Murein D,D-carboxypeptidase (murein5p5p) (periplasm) (MDDCP3pp), EC 3.4.16.4
   H2O + Two linked disacharide pentapeptide murein units (uncrosslinked, middle of chain) -> Two linked disacharide pentapeptide and tetrapeptide murein units (uncrosslinked, middle of chain) + ala-D  (periplasm)

10. Murein D,D-carboxypeptidase (murein5p4p) (periplasm) (MDDCP4pp), EC 3.4.16.4
   H2O + Two linked disacharide pentapeptide and tetrapeptide murein units (uncrosslinked, middle of chain) -> Two linked disacharide tetrapeptide murein units (uncrosslinked, middle of chain) + ala-D  (periplasm)

11. Murein polymerizing transglycosylase 2 (three linked units) (MPTG2)
   Undecaprenyl-diphospho-N-acetylmuramoyl-(N-acetylglucosamine)-L-ala-D-glu-meso-2,6-diaminopimeloyl-D-ala-D-ala [cytosol] + Two linked disacharide pentapeptide murein units (uncrosslinked, middle of chain) [periplasm] -> Three linked disacharide pentapeptide murein units (uncrosslinked, middle of chain) [periplasm] + H+ [cytosol] + Undecaprenyl diphosphate [cytosol]